One subsystem of BPE_RA11 (Devlin-Moyer/macaw), a genome-scale metabolic model of an organism or community that the file does not name: 4 reactions and 4 genes.

reaction | equation | compartment | EC | gene rule | PMID
2,3,4-saturated fatty acyl-CoA ligase;Long-chain-fatty-acid--CoA ligase ACSBG2;long-chain acyl-CoA synthetase;short chain acyl-CoA synthetase;Long-chain-fatty-acid--CoA ligase 6;fatty acid-CoA ligase;fatty acid:CoA ligase (AMP-forming);fatty acyl-CoA synthetase;Long-chain-fatty-acid--CoA ligase ACSBG1;Long-chain-fatty-acid--CoA ligase 5;Long-chain-fatty-acid--CoA ligase 4;Long-chain-fatty-acid--CoA ligase 3 | ATP + coenzyme A + CPD66-39 => AMP + diphosphate + Saturated-Fatty-Acyl-CoA | system | 6.2.1.3 | BP1099 or BP2811 | -
acyl-CoA oxidase;acyl-coenzyme A oxidase;fatty-acyl coenzyme A oxidase;fatty acyl-CoA oxidase;acyl coA oxidase;branched chain fatty acyl-CoA oxidase | oxygen + Saturated-Fatty-Acyl-CoA => hydrogen peroxide + trans-2,3-dehydroacyl-CoA | system | 1.3.3.6 | BP1537 | -
(R)-specific enoyl-CoA hydratase;D-specific enoyl-CoA hydratase;trans-2-enoyl-CoA hydratase 2;D-3-hydroxyacyl-CoA hydro-lyase | D-3-HYDROXYACYL-COA <=> trans-2,3-dehydroacyl-CoA + H2O | system | 4.2.1.119 | BP3201 | -
3-hydroxyacyl-CoA dehydrogenase;3R-hydroxyacyl-CoA dehydrogenase | D-3-HYDROXYACYL-COA + NAD+ => 3-KETOACYL-COA + NADH + H+ | system | - | BP3201 | 20558530

Subsystem: fatty acid beta-oxidation (peroxisome, yeast)